MetaCyc:L-glutamate degradation IV in an organism or community that the file does not name
Subsystem of Model Exported from COBRA Toolbox (emilpaulitz/PCM), a genome-scale metabolic model of an organism or community that the file does not name. It holds 3 reactions and 12 genes.

reaction | equation | compartment | EC | gene rule | PMID
R00713: succinate-semialdehyde:NAD+ oxidoreductase | H2O, water + Nicotinamide adenine dinucleotide + Succinate semialdehyde => Nicotinamide adenine dinucleotide - reduced + H+, proton + Succinate | chloroplast | 1.2.1.16, 1.2.1.24 | Potri.016G102000 or Potri.010G174000 or Potri.008G081900 | -
R01648: 4-aminobutanoate:2-oxoglutarate aminotransferase | alpha-Ketoglutarate, 2-Oxoglutarate + H+, proton + 4-Aminobutanoate <=> Glutamate + Succinate semialdehyde | chloroplast | 2.6.1.19 | Potri.016G018500 or Potri.006G020900 | -
R00261: L-glutamate 1-carboxy-lyase (4-aminobutanoate-forming) | Glutamate + H+, proton => CO2, carbon dioxide + 4-Aminobutanoate | chloroplast | 4.1.1.15 | Potri.T059300 or Potri.010G100500 or Potri.T059200 or Potri.008G141100 or Potri.004G075300 or Potri.004G075200 or Potri.012G039000 | -